One subsystem of KBase model GCF_000058485.1, a genome-scale metabolic model of Frankia alni ACN14a: 6 reactions and 10 genes.
The model file names no subsystems; reactions are grouped by the subsystem or pathway that their identifiers have in BiGG, VMH, KEGG or MetaCyc, so a group may be only a fragment of its pathway.

1. ammonium-hydroxide:NADP+ oxidoreductase, EC 1.6.6.-, 1.7.1.15, 1.7.1.4
   3 NADH + 5 H+ + Nitrite -> 2 H2O + 3 NAD + NH3  (cytosol)
   Genes: FRAAL_RS05935 and FRAAL_RS19675

2. carbonate hydro-lyase (carbon-dioxide-forming), EC 4.2.1.1
   H+ + H2CO3 <-> H2O + CO2  (cytosol)
   Genes: FRAAL_RS05330 and FRAAL_RS12215 and FRAAL_RS20595 and FRAAL_RS21325

3. nitric oxide, NAD(P)H2:oxygen oxidoreductase, EC 1.14.12.17
   NADH + 2 O2 + 2 NO <-> NAD + H+ + 2 Nitrate  (cytosol)
   Genes: FRAAL_RS21870

4. nitric oxide, NADPH2:oxygen oxidoreductase, EC 1.14.12.17
   NADPH + 2 O2 + 2 NO <-> NADP + H+ + 2 Nitrate  (cytosol)
   Genes: FRAAL_RS21870

5. reduced ferredoxin:dinitrogen oxidoreductase (ATP-hydrolysing), EC 1.18.6.1
   16 H2O + 16 ATP + N2 + 8 Reducedferredoxin <-> 16 ADP + 16 Phosphate + 2 NH3 + 6 H+ + 8 Oxidizedferredoxin + H2  (cytosol)
   Genes: FRAAL_RS29750 or FRAAL_RS29745 or FRAAL_RS29755

6. Nitrite reductase (NAD(P)H), EC 1.7.1.4
   3 NADPH + 5 H+ + Nitrite -> 2 H2O + 3 NADP + NH3  (cytosol)
   Genes: FRAAL_RS05935

Genes: FRAAL_RS05935, FRAAL_RS19675, FRAAL_RS05330, FRAAL_RS12215, FRAAL_RS20595, FRAAL_RS21325, FRAAL_RS21870, FRAAL_RS29750, FRAAL_RS29745, FRAAL_RS29755

Subsystem: Nitrogen metabolism